Cardiolipin Biosynthesis CL(20:2(11Z,14Z)/22:6(4Z,7Z,10Z,13Z,16Z,19Z)/20:2(11Z,14Z)/14:0) (SMP0256138)

Organism: Homo sapiens
Category: Metabolic

Description:
Cardiolipin (CL) is an important component of the inner mitochondrial membrane where it constitutes about 20% of the total lipid composition. It is essential for the optimal function of numerous enzymes that are involved in mitochondrial energy metabolism (Wikipedia). Cardiolipin biosynthesis occurs mainly in the mitochondria, but there also exists an alternative synthesis route for CDP-diacylglycerol that takes place in the endoplasmic reticulum. This second route may supplement this pathway. All membrane-localized enzymes are coloured dark green in the image. First, dihydroxyacetone phosphate (or glycerone phosphate) from glycolysis is used by the cytosolic enzyme glycerol-3-phosphate dehydrogenase [NAD(+)] to synthesize sn-glycerol 3-phosphate. Second, the mitochondrial outer membrane enzyme glycerol-3-phosphate acyltransferase esterifies an acyl-group to the sn-1 position of sn-glycerol 3-phosphate to form 1-acyl-sn-glycerol 3-phosphate (lysophosphatidic acid or LPA). Third, the enzyme 1-acyl-sn-glycerol-3-phosphate acyltransferase converts LPA into phosphatidic acid (PA or 1,2-diacyl-sn-glycerol 3-phosphate) by esterifying an acyl-group to the sn-2 position of the glycerol backbone. PA is then transferred to the inner mitochondrial membrane to continue cardiolipin synthesis. Fourth, magnesium-dependent phosphatidate cytidylyltransferase catalyzes the conversion of PA into CDP-diacylglycerol. Fifth, CDP-diacylglycerol--glycerol-3-phosphate 3-phosphatidyltransferase synthesizes phosphatidylglycerophosphate (PGP). Sixth, phosphatidylglycerophosphatase and protein-tyrosine phosphatase dephosphorylates PGP to form phosphatidylglycerol (PG). Last, cardiolipin synthase catalyzes the synthesis of cardiolipin by transferring a phosphatidyl group from a second CDP-diacylglycerol to PG. It requires a divalent metal cation cofactor.

Reactions among these elements:
1. Dihydroxyacetone phosphate + NADH => Glycerol 3-phosphate + NAD; enzyme: Glycerol-3-phosphate dehydrogenase [NAD(+)], cytoplasmic (GPD1)
2. Eicosadienoyl-CoA + Glycerol 3-phosphate => Coenzyme A + LysoPA(20:2(11Z,14Z)/0:0); enzyme: Glycerol-3-phosphate acyltransferase (GPAM)
3. LysoPA(20:2(11Z,14Z)/0:0) + Docosahexaenoyl-CoA => Coenzyme A + PA(20:2(11Z,14Z)/22:6(4Z,7Z,10Z,13Z,16Z,19Z)); enzyme: 1-Acyl-sn-glycerol-3-phosphate acyltransferase epsilon

Proteins:
Glycerol-3-phosphate dehydrogenase [NAD(+)], cytoplasmic (GPD1, P21695); 1-Acyl-sn-glycerol-3-phosphate acyltransferase epsilon (AGPAT5, Q9NUQ2); Phosphatidate cytidylyltransferase 2 (CDS2, O95674); CDP-diacylglycerol--glycerol-3-phosphate 3-phosphatidyltransferase, mitochondrial (PGS1, Q32NB8); Phosphatidylglycerophosphatase and protein-tyrosine phosphatase 1 (PTPMT1, Q8WUK0); Cardiolipin synthase (CRLS1, Q9UJA2); Glycerol-3-phosphate acyltransferase

Genes in the diagram:
GPAM

Metabolites:
Coenzyme A; Cytidine monophosphate; Cytidine triphosphate; Dihydroxyacetone phosphate; Docosahexaenoyl-CoA; Eicosadienoyl-CoA; Glycerol 3-phosphate; Hydrogen Ion; LysoPA(20:2(11Z,14Z)/0:0); NAD; NADH; PA(20:2(11Z,14Z)/22:6(4Z,7Z,10Z,13Z,16Z,19Z)); PG(16:0/16:0); Phosphate; Pyrophosphate; Water

References:
PMID 16678169, PMID 21173190, PMID 22409430, PMID 16460752, PMID 24549054, PMID 7772607, PMID 14702039, PMID 17974005